Citric Acid Cycle in an organism or community that the file does not name
Subsystem of NT5001 (franciscozorrilla/melanie_screen_GEMs), a genome-scale metabolic model of an organism or community that the file does not name. It holds 8 reactions and 8 genes.
The model file names no subsystems; reactions are grouped by the subsystem or pathway that their identifiers have in BiGG, VMH, KEGG or MetaCyc, so a group may be only a fragment of its pathway.

- 2-Demethylmenaquinol 8 + Fumarate => 2-Demethylmenaquinone 8 + Succinate in the cytosol. Fumarate reductase (EC 1.3.99.1), no gene assigned.
- Fumarate + H2O <=> L-Malate in the cytosol. Fumarase (EC 4.2.1.2), encoded by NZ_AP025240_1_1837.
- L-Malate + NAD+ <=> H+ + NADH + Oxaloacetate in the cytosol. Malate dehydrogenase (EC 1.1.1.37), encoded by NZ_AP025240_1_257 or NZ_AP025240_1_412.
- Acetyl-CoA + H2O + Oxaloacetate => Citrate + CoA + H+ in the cytosol. Citrate synthase (EC 2.3.3.3), encoded by NZ_AP025240_1_1948.
- Citrate <=> Isocitrate in the cytosol. Aconitase (EC 4.2.1.3), encoded by NZ_AP025240_1_1946.
- Isocitrate + NADP+ <=> 2-Oxoglutarate + CO2 + NADPH in the cytosol. Isocitrate dehydrogenase (NADP) (EC 1.1.1.42), encoded by NZ_AP025240_1_1947.
- 2-Oxoglutarate + CoA + NAD+ => CO2 + NADH + Succinyl-CoA in the cytosol. 2-Oxogluterate dehydrogenase (EC 2.3.1.61), encoded by NZ_AP025240_1_1211.
- 2-Oxoglutarate + H+ => CO2 + Succinic semialdehyde in the cytosol. 2 oxoglutarate decarboxylase (EC 4.1.1.71), encoded by NZ_AP025240_1_2431.

Genes: NZ_AP025240_1_1946, NZ_AP025240_1_1211, NZ_AP025240_1_1948, NZ_AP025240_1_1837, NZ_AP025240_1_1947, NZ_AP025240_1_257, NZ_AP025240_1_412, NZ_AP025240_1_2431